Reactions with no subsystem in an organism or community that the file does not name (part 7 of 14)
Subsystem of gmx (ericamanga/SoybeanSeedModel), a genome-scale metabolic model of an organism or community that the file does not name. It holds 2668 reactions and 6126 genes.

1158. 4-COUMARATE--COA-LIGASE-RXN
   CoA + 4-coumarate + ATP → 4-coumaryl-CoA + diphosphate + AMP  (cytosol)
   Genes: GLYMA.17G064500 or GLYMA.01G232400 or GLYMA.13G372000 or GLYMA.17G064400 or GLYMA.11G010500 or GLYMA.17G064600 or GLYMA.11G091600 or GLYMA.15G001700 or GLYMA.13G323000 or GLYMA.13G095600 or GLYMA.07G112700 or GLYMA.18G044900 or GLYMA.02G239400 or GLYMA.14G209600 or GLYMA.02G240100 or GLYMA.02G239300 or GLYMA.01G232100 or GLYMA.02G042200 or GLYMA.13G152900 or GLYMA.14G208200 or GLYMA.02G239500 or GLYMA.14G208300 or GLYMA.11G083800 or GLYMA.01G232200 or GLYMA.11G014900 or GLYMA.18G136100

1159. 2.3.1.133-RXN
   4-coumaryl-CoA + shikimate → CoA + 4-coumaroylshikimate  (cytosol)
   Genes: GLYMA.03G078200 or GLYMA.04G040200 or GLYMA.08G003700 or GLYMA.16G180500 or GLYMA.09G134600 or GLYMA.04G040000 or GLYMA.07G021600 or GLYMA.13G371000 or GLYMA.17G171300 or GLYMA.08G220200 or GLYMA.05G092400 or GLYMA.15G002600 or GLYMA.17G152600 or GLYMA.18G029900 or GLYMA.08G003800 or GLYMA.06G041400 or GLYMA.15G241300 or GLYMA.10G061300 or GLYMA.02G067200 or GLYMA.10G060700 or GLYMA.11G166800 or GLYMA.18G103400 or GLYMA.08G311600 or GLYMA.16G039600 or GLYMA.18G103500 or GLYMA.18G059500 or GLYMA.08G311900 or GLYMA.18G104000 or GLYMA.13G072000 or GLYMA.11G166600 or GLYMA.18G113100 or GLYMA.16G148300 or GLYMA.01G112900 or GLYMA.18G103600 or GLYMA.08G312000 or GLYMA.08G311500 or GLYMA.08G311800 or GLYMA.18G104100 or GLYMA.20G045800 or GLYMA.14G061800 or GLYMA.18G059400 or GLYMA.02G254600

1160. RXN-2581
   H+ + NADPH + oxygen + 4-coumaroylshikimate → NADP+ + H2O + caffeoylshikimate  (cytosol)

1161. RXN-2621
   CoA + caffeoylshikimate → shikimate + caffeoyl-CoA  (cytosol)
   Genes: GLYMA.19G244100 or GLYMA.06G118800 or GLYMA.11G227600 or GLYMA.03G246600 or GLYMA.06G097300

1162. RXN-10825
   (S)-malate + caffeoyl-CoA → CoA + phaselate  (cytosol)
   Genes: GLYMA.18G059400 or GLYMA.08G311500 or GLYMA.08G312000 or GLYMA.18G113100 or GLYMA.18G104000 or GLYMA.08G311900 or GLYMA.16G039600 or GLYMA.18G103400 or GLYMA.02G067200 or GLYMA.16G148300 or GLYMA.18G059500 or GLYMA.15G241300 or GLYMA.11G166800 or GLYMA.20G045800 or GLYMA.18G104100 or GLYMA.08G311800 or GLYMA.13G072000 or GLYMA.18G103500 or GLYMA.08G311600 or GLYMA.10G060700 or GLYMA.18G103600 or GLYMA.10G061300 or GLYMA.11G166600

1163. RXN-8232
   caffeoyl-CoA + delphinidin 3,3',5-tri-O-beta;-D-glucoside → CoA + delphinidin 3-O-glucosyl-5-O-(caffeoylglucoside-3'-O-glucoside)  (cytosol)
   Genes: GLYMA.19G039600 or GLYMA.19G069500

1164. RXN-8235
   caffeoyl-CoA + delphinidin 3-O-glucosyl-5-O-(caffeoylglucoside-3'-O-glucoside) → CoA + gentiodelphin  (cytosol)
   Genes: GLYMA.19G039600 or GLYMA.19G069500

1165. RXN-8233
   caffeoyl-CoA + delphinidin 3,5-di-O-beta;-D-glucoside → CoA + delphinidin 3-O-glucosyl-5-O-caffeoylglucoside  (cytosol)
   Genes: GLYMA.19G039600 or GLYMA.19G069500

1166. RXN-8234
   UDP-alpha;-D-glucose + delphinidin 3-O-glucosyl-5-O-caffeoylglucoside → H+ + UDP + delphinidin 3-O-glucosyl-5-O-(caffeoylglucoside-3'-O-glucoside)  (cytosol)

1167. RXN-1101
   H+ + NADPH + 4-coumaryl-CoA → NADP+ + CoA + coumaraldehyde  (cytosol)

1168. RXN-1102
   H+ + NADPH + coumaraldehyde → NADP+ + COUMARYL-ALCOHOL_c  (cytosol)

1169. cyanidin 3-O-glucoside-p-coumaroyltransferase
   H+ + 4-coumaryl-CoA + cyanidin-3-O-beta;-D-glucoside → CoA + cyanidin 3-O-p-coumaroylglucoside  (cytosol)
   Genes: GLYMA.08G249500 or GLYMA.19G039300 or GLYMA.13G302500 or GLYMA.13G302700 or GLYMA.14G034100 or GLYMA.18G271600 or GLYMA.12G199700 or GLYMA.13G302300 or GLYMA.12G199900 or GLYMA.19G039700 or GLYMA.12G199800

1170. cyanidin 3-O-p-coumaroylglucoside 2-O"-xylosyltransferase
   UDP-alpha;-D-xylose + cyanidin 3-O-p-coumaroylglucoside → H+ + UDP + cyanidin 3-O-[2"-O-xylosyl) 6"-O-(p-coumaroyl) glucoside  (cytosol)
   Genes: GLYMA.06G235000

1171. cyanidin 3-O-[2"-O-(xylosyl)-6"-O-(p-coumaroyl) glucoside] 5-O-glucosyltransferase
   UDP-alpha;-D-glucose + cyanidin 3-O-[2"-O-xylosyl) 6"-O-(p-coumaroyl) glucoside → H+ + UDP + cyanidin 3-O-[2"-O-(xylosyl)-6"-O-(p-coumaroyl) glucoside] 5-O-glucoside  (cytosol)

1172. cyanidin 3-O-glucoside-(2"-O-xyloside) 6"-O-acyltransferase
   4-coumaryl-CoA + cyanidin 3-O-[2"-O-(xylosyl) glucoside → CoA + cyanidin 3-O-[2"-O-xylosyl) 6"-O-(p-coumaroyl) glucoside  (cytosol)
   Genes: GLYMA.08G249500 or GLYMA.19G039300 or GLYMA.13G302500 or GLYMA.13G302700 or GLYMA.14G034100 or GLYMA.18G271600 or GLYMA.12G199700 or GLYMA.13G302300 or GLYMA.12G199900 or GLYMA.19G039700 or GLYMA.12G199800

1173. RXN-2601
   4-coumaryl-CoA + L-quinate → CoA + trans-5-O-(4-coumaroyl)-D-quinate  (cytosol)
   Genes: GLYMA.04G040000 or GLYMA.18G029900 or GLYMA.14G061800 or GLYMA.02G254600 or GLYMA.02G214900

1174. 1.14.13.36-RXN
   H+ + NADPH + oxygen + trans-5-O-(4-coumaroyl)-D-quinate → NADP+ + H2O + trans-5-O-caffeoyl-D-quinate  (cytosol)
   Genes: GLYMA.20G172500

1175. RXN-2622
   CoA + trans-5-O-caffeoyl-D-quinate → L-quinate + caffeoyl-CoA  (cytosol)
   Genes: GLYMA.04G040000 or GLYMA.18G029900 or GLYMA.14G061800 or GLYMA.08G110000 or GLYMA.05G152500 or GLYMA.02G254600

1176. RXN-7626
   (R)-3-(4-hydroxyphenyl)lactate + 4-coumaryl-CoA → CoA + 4-coumaroyl-4'-hydroxyphenyllactate  (cytosol)

1177. RXN-7628
   H+ + NADPH + oxygen + 4-coumaroyl-4'-hydroxyphenyllactate → NADP+ + H2O + caffeoyl-4'-hydroxyphenyllactate  (cytosol)

1178. RXN-7629
   H+ + NADPH + oxygen + caffeoyl-4'-hydroxyphenyllactate → NADP+ + H2O + rosmarinate  (cytosol)

1179. RXN-7630
   H+ + NADPH + oxygen + 4-coumaroyl-4'-hydroxyphenyllactate → NADP+ + H2O + 4-coumaroyl-3',4'-dihydroxyphenyllactate  (cytosol)

1180. RXN-7631
   H+ + NADPH + oxygen + 4-coumaroyl-3',4'-dihydroxyphenyllactate → NADP+ + H2O + rosmarinate  (cytosol)

1181. RXN-8170
   4-coumaryl-CoA + cyanidin 3,5-di-O-beta;-D-glucoside → CoA + shisonin  (cytosol)
   Genes: GLYMA.06G041200

1182. RXN-8204
   4-coumaryl-CoA + cyanidin-3-O-beta;-D-glucoside → CoA + cyanidin 3-(p-coumaroyl)-glucoside  (cytosol)
   Genes: GLYMA.06G041200

1183. RXN-8205
   UDP-alpha;-D-glucose + cyanidin 3-(p-coumaroyl)-glucoside → H+ + UDP + shisonin  (cytosol)

1184. RXN3O-1120
   NAD + CoA + H2O + 4-coumaryl-CoA → H+ + NADH + acetyl-CoA + 4-hydroxybenzoyl-CoA  (cytosol)

1185. 3.1.2.23-RXN
   H2O + 4-hydroxybenzoyl-CoA → H+ + CoA + 4-hydroxybenzoate  (cytosol)

1186. 2.4.1.194-RXN
   UDP-alpha;-D-glucose + 4-hydroxybenzoate → H+ + UDP + 4-(beta;-D-glucosyloxy)benzoate  (cytosol)
   Genes: GLYMA.07G254900 or GLYMA.02G105100 or GLYMA.02G104900 or GLYMA.02G104700 or GLYMA.02G105300 or GLYMA.11G000500 or GLYMA.02G104800

1187. 4-hydroxybenzoate nonaprenyltransferase
   4-hydroxybenzoate + all-trans-nonaprenyl diphosphate → diphosphate + 3-nonaprenyl-4-hydroxybenzoate  (cytosol)
   Genes: GLYMA.09G272700 or GLYMA.18G216400

1188. 4OHBENZOATE-OCTAPRENYLTRANSFER-RXN
   4-hydroxybenzoate + all-trans-octaprenyl diphosphate → diphosphate + 3-octaprenyl-4-hydroxybenzoate  (cytosol)

1189. RXN-9003
   4-hydroxybenzoate + all-trans-hexaprenyl diphosphate → diphosphate + 3-hexaprenyl-4-hydroxybenzoate  (cytosol)

1190. RXN-9222
   4-hydroxybenzoate + all-trans-heptaprenyl diphosphate → diphosphate + 3-heptaprenyl-4-hydroxybenzoate  (cytosol)

1191. 4-hydroxybenzoate decaprenyltransferase
   4-hydroxybenzoate + all-trans-decaprenyl diphosphate → diphosphate + 3-decaprenyl-4-hydroxybenzoate  (cytosol)

1192. RXN-1103
   H+ + NADPH + oxygen + 4-coumarate → NADP+ + H2O + trans-caffeate  (cytosol)

1193. RXN-1126
   CoA + ATP + trans-caffeate → diphosphate + AMP + caffeoyl-CoA  (cytosol)

1194. RXN-8336
   trans-caffeate → cis-caffeate  (cytosol)

1195. RXN_7622_NADP_c
   H+ + NADPH + 4-hydroxyphenylpyruvate → NADP+ + (R)-3-(4-hydroxyphenyl)lactate  (cytosol)
   Genes: GLYMA.15G016100 or GLYMA.07G019900

1196. 3.1.3.74-RXN
   H2O + pyridoxal 5'-phosphate → phosphate + pyridoxal  (cytosol)
   Genes: GLYMA.02G138700 or GLYMA.15G036600 or GLYMA.10G139400 or GLYMA.04G110000 or GLYMA.10G248900 or GLYMA.03G065900 or GLYMA.07G133500 or GLYMA.01G098700 or GLYMA.20G144800 or GLYMA.07G206300 or GLYMA.03G083200 or GLYMA.U037200 or GLYMA.12G061300 or GLYMA.17G192300 or GLYMA.13G337900 or GLYMA.03G225500 or GLYMA.11G137800 or GLYMA.19G222500 or GLYMA.18G182800

1197. PYRIDOXINE-4-DEHYDROGENASE-RXN
   NADP+ + pyridoxine ⇌ H+ + NADPH + pyridoxal  (cytosol)
   Genes: GLYMA.18G115500 or GLYMA.08G304000 or GLYMA.06G133700

1198. PYRIDOXKIN-RXN
   ATP + pyridoxal → H+ + ADP + pyridoxal 5'-phosphate  (cytosol)
   Genes: GLYMA.11G218700 or GLYMA.18G038600

1199. pyridoxal 5prime;-phosphate synthase (glutamine hydrolyzing)
   D-glyceraldehyde 3-phosphate + ammonium + D-ribose 5-phosphate → H+ + 4 H2O + phosphate + pyridoxal 5'-phosphate  (cytosol)
   Genes: GLYMA.01G116100 or GLYMA.01G112800 or GLYMA.13G225000 or GLYMA.15G087200 or GLYMA.03G060100

1200. F16BDEPHOS-RXN
   H2O + fructose 1,6-bisphosphate → phosphate + beta;-D-fructofuranose 6-phosphate  (cytosol)
   Genes: GLYMA.08G067500 or GLYMA.08G182300 or GLYMA.07G182300 or GLYMA.15G050100 or GLYMA.18G193600 or GLYMA.16G168000 or GLYMA.07G142700 or GLYMA.20G166400 or GLYMA.10G225400

1201. 6-PHOSPHOFRUCTO-2-KINASE-RXN
   ATP + beta;-D-fructofuranose 6-phosphate → H+ + ADP + beta;-D-fructose 2,6-bisphosphate  (cytosol)
   Genes: GLYMA.02G228700 or GLYMA.14G195700 or GLYMA.11G172000 or GLYMA.18G060600 or GLYMA.06G028800 or GLYMA.11G169700 or GLYMA.11G172200

1202. 3.1.3.46-RXN
   H2O + beta;-D-fructose 2,6-bisphosphate → phosphate + beta;-D-fructofuranose 6-phosphate  (cytosol)
   Genes: GLYMA.11G172200 or GLYMA.06G028800 or GLYMA.02G228700 or GLYMA.14G195700 or GLYMA.11G172000 or GLYMA.18G060600 or GLYMA.11G169700

1203. 6PFRUCTPHOS-RXN
   ATP + beta;-D-fructofuranose 6-phosphate → H+ + ADP + fructose 1,6-bisphosphate  (cytosol)
   Genes: GLYMA.06G243200 or GLYMA.09G161200 or GLYMA.14G073100 or GLYMA.04G030600 or GLYMA.12G016500 or GLYMA.11G108900 or GLYMA.05G224900 or GLYMA.02G040300 or GLYMA.06G088600 or GLYMA.04G086900 or GLYMA.08G280700 or GLYMA.01G005400 or GLYMA.07G126400 or GLYMA.08G199800 or GLYMA.08G031700 or GLYMA.15G020900 or GLYMA.20G195700 or GLYMA.13G353400 or GLYMA.07G014300 or GLYMA.01G024800 or GLYMA.18G145500 or GLYMA.07G269500 or GLYMA.10G194300

1204. MANNPISOM-RXN
   alpha;-D-mannose 6-phosphate ⇌ beta;-D-fructofuranose 6-phosphate  (cytosol)
   Genes: GLYMA.08G365900 or GLYMA.18G296300 or GLYMA.13G045700 or GLYMA.19G049300

1205. RXN-14812
   D-fructose 6-phosphate ⇌ beta;-D-fructofuranose 6-phosphate  (cytosol)

1206. SUCROSE-PHOSPHATE-SYNTHASE-RXN
   UDP-alpha;-D-glucose + beta;-D-fructofuranose 6-phosphate → H+ + UDP + sucrose 6F-phosphate  (cytosol)
   Genes: GLYMA.04G110200 or GLYMA.17G109700 or GLYMA.14G029100 or GLYMA.13G161600 or GLYMA.08G308600 or GLYMA.06G323700 or GLYMA.18G108100

1207. SUCROSE-PHOSPHATASE-RXN
   H2O + sucrose 6F-phosphate → phosphate + sucrose  (cytosol)
   Genes: GLYMA.10G120100 or GLYMA.10G086600 or GLYMA.20G070500

1208. Sucrose_tx
   Pumped-PROTON_c ⇌ H+ + sucrose  (cytosol)

1209. PHOSPHOGLUCMUT-RXN
   alpha;-D-glucose 1-phosphate ⇌ beta;-D-glucose 6-phosphate  (cytosol)
   Genes: GLYMA.10G241000 or GLYMA.20G153600

1210. RXN-6182
   alpha;-D-glucose 6-phosphate → beta;-D-fructofuranose 6-phosphate  (cytosol)

1211. TREHALOSE6PSYN-RXN
   UDP-alpha;-D-glucose + alpha;-D-glucose 6-phosphate → H+ + UDP + alpha;,alpha;-trehalose 6-phosphate  (cytosol)
   Genes: GLYMA.06G184200 or GLYMA.08G120800 or GLYMA.15G210100 or GLYMA.01G031900 or GLYMA.06G275600 or GLYMA.17G067800 or GLYMA.07G169000 or GLYMA.05G036100 or GLYMA.02G086200 or GLYMA.18G136200 or GLYMA.05G163600 or GLYMA.08G288600 or GLYMA.10G270800 or GLYMA.12G234200 or GLYMA.13G092500 or GLYMA.13G264600 or GLYMA.20G120300 or GLYMA.02G033500 or GLYMA.07G172000 or GLYMA.12G129800 or GLYMA.04G180900

1212. TREHALOSEPHOSPHA-RXN
   H2O + alpha;,alpha;-trehalose 6-phosphate → phosphate + alpha;,alpha;-trehalose  (cytosol)
   Genes: GLYMA.08G137500 or GLYMA.06G318400 or GLYMA.14G171700 or GLYMA.07G165100 or GLYMA.16G025600 or GLYMA.11G239300 or GLYMA.13G088300 or GLYMA.04G103600 or GLYMA.12G005200 or GLYMA.17G138700 or GLYMA.18G018100 or GLYMA.04G237900 or GLYMA.06G104800 or GLYMA.05G179800 or GLYMA.04G119700 or GLYMA.09G231400 or GLYMA.12G146200 or GLYMA.09G146300 or GLYMA.06G126300 or GLYMA.11G168300 or GLYMA.12G129800 or GLYMA.04G180900 or GLYMA.02G086200 or GLYMA.05G036100 or GLYMA.20G120300 or GLYMA.07G172000 or GLYMA.10G270800 or GLYMA.08G288600 or GLYMA.17G067800 or GLYMA.02G033500 or GLYMA.06G275600 or GLYMA.13G092500 or GLYMA.06G184200 or GLYMA.18G136200 or GLYMA.01G031900 or GLYMA.01G092600 or GLYMA.18G108500

1213. TREHALA-RXN
   H2O + alpha;,alpha;-trehalose → beta;-D-glucose + alpha;-D-glucose  (cytosol)
   Genes: GLYMA.05G219800

1214. fructokinase
   ATP + beta;-D-fructofuranose → H+ + ADP + beta;-D-fructofuranose 6-phosphate  (cytosol)
   Genes: GLYMA.17G182400 or GLYMA.09G144600 or GLYMA.17G257800 or GLYMA.14G218800 or GLYMA.07G124500 or GLYMA.05G110500 or GLYMA.17G156200 or GLYMA.12G021700 or GLYMA.11G015800 or GLYMA.01G226900 or GLYMA.11G095600 or GLYMA.10G034000 or GLYMA.13G120200 or GLYMA.10G240800 or GLYMA.11G127200 or GLYMA.01G109700 or GLYMA.20G153900 or GLYMA.09G266300 or GLYMA.18G224400 or GLYMA.10G176900 or GLYMA.01G062100 or GLYMA.03G074800 or GLYMA.15G029800 or GLYMA.20G213300 or GLYMA.02G120300 or GLYMA.12G051800 or GLYMA.02G245800 or GLYMA.13G344500 or GLYMA.16G200600 or GLYMA.09G148900 or GLYMA.14G215900

1215. KETOHEXOKINASE-RXN
   ATP + beta;-D-fructofuranose → H+ + ADP + beta;-D-fructofuranose 1-phosphate  (cytosol)
   Genes: GLYMA.10G041500

1216. RXN0-5186
   H2O + beta;-D-fructofuranose 1-phosphate → phosphate + beta;-D-fructofuranose  (cytosol)
   Genes: GLYMA.03G230900 or GLYMA.08G134300 or GLYMA.05G177000 or GLYMA.16G093200

1217. RXN-8287
   2 raffinose → stachyose + sucrose  (cytosol)
   Genes: GLYMA.09G273400 or GLYMA.16G220400 or GLYMA.18G215700 or GLYMA.03G002000

1218. RXN-8285
   2 verbascose → stachyose + ajugose  (cytosol)
   Genes: GLYMA.09G273400 or GLYMA.16G220400 or GLYMA.18G215700 or GLYMA.03G002000

1219. Verbascose-Degradation
   H2O + verbascose → stachyose + alpha;-D-galactose  (cytosol)

1220. GALPMUT-RXN
   UDP-alpha;-D-galactose ⇌ UDP-alpha;-D-galactofuranose  (cytosol)

1221. soyasapogenol B glucuronide galactosyltransferase
   UDP-alpha;-D-galactose + soyasapogenol B-3-O-beta;-glucuronide → H+ + UDP + soyasaponin III  (cytosol)
   Genes: GLYMA.18G208300 or GLYMA.09G280500 or GLYMA.15G221300 or GLYMA.11G053400 or GLYMA.20G109300 or GLYMA.18G208600 or GLYMA.18G208500 or GLYMA.10G280300 or GLYMA.09G280400 or GLYMA.01G046300 or GLYMA.10G280400 or GLYMA.01G188800 or GLYMA.18G208400 or G-12775 [G_12775]

1222. soyasaponinIII rhamnosyltransferase
   UDP-L-rhamnose + soyasaponin III → H+ + UDP + soyasaponin I  (cytosol)
   Genes: GLYMA.18G148500 or GLYMA.16G033300 or GLYMA.08G181000 or GLYMA.07G067200 or GLYMA.10G104700 or GLYMA.18G148200 or GLYMA.16G033200 or GLYMA.15G051400 or GLYMA.07G067300 or GLYMA.08G277200 or GLYMA.08G278200 or GLYMA.08G277900 or GLYMA.03G103200 or G-12776 [G_12776]

1223. RXN-8435
   UDP-alpha;-D-galactose + 1D-chiro-inositol → H+ + UDP + fagopyritol B1  (cytosol)
   Genes: G-9692 [G_9692]

1224. UDPGLUCEPIM-RXN
   UDP-alpha;-D-glucose ⇌ UDP-alpha;-D-galactose  (cytosol)
   Genes: GLYMA.07G237700 or GLYMA.17G035800 or GLYMA.08G023100 or GLYMA.01G225800 or GLYMA.08G011800 or GLYMA.11G017100 or GLYMA.18G145700 or GLYMA.05G204700 or GLYMA.07G271200 or GLYMA.12G162600 or GLYMA.18G211700 or GLYMA.05G217100

1225. 2.7.7.34-RXN
   H+ + GTP + alpha;-D-glucose 1-phosphate → diphosphate + GDP-alpha;-D-glucose  (cytosol)

1226. CELLULOSE_SYNTHASE_GDP_FORMING_RXN_c
   GDP-alpha;-D-glucose → H+ + GDP + (1,4-beta-D-glucosyl)n  (cytosol)
   Genes: GLYMA.16G165900 or GLYMA.08G145600 or GLYMA.02G080900 or GLYMA.10G223500 or GLYMA.05G187300 or GLYMA.18G098100

1227. RXN-10786
   phosphate + GDP-alpha;-D-glucose → H+ + GDP + glucose-1-phosphate  (cytosol)
   Genes: GLYMA.02G292800 or GLYMA.18G092900 or GLYMA.08G319500 or GLYMA.14G021800

1228. GDP-alpha;-D-glucose 2-epimerase
   GDP-alpha;-D-glucose ⇌ GDP-alpha;-D-mannose  (cytosol)

1229. GDPMANDEHYDRA-RXN
   GDP-alpha;-D-mannose → GDP-4-dehydro-alpha;-D-rhamnose + H2O  (cytosol)
   Genes: GLYMA.11G075700 or GLYMA.01G167500

1230. 1.1.1.271-RXN
   H+ + NADPH + GDP-4-dehydro-alpha;-D-rhamnose → NADP+ + GDP-beta;-L-fucose  (cytosol)
   Genes: GLYMA.09G280100 or GLYMA.18G208900

1231. MANNPGUANYLTRANGDP-RXN
   phosphate + GDP-alpha;-D-mannose → H+ + alpha;-D-mannose 1-phosphate + GDP  (cytosol)
   Genes: GLYMA.02G250800 or GLYMA.14G021800 or GLYMA.14G065900 or GLYMA.02G292800 or GLYMA.18G092900 or GLYMA.08G319500

1232. 2.7.7.13-RXN
   H+ + alpha;-D-mannose 1-phosphate + GTP → diphosphate + GDP-alpha;-D-mannose  (cytosol)
   Genes: GLYMA.11G223700 or GLYMA.04G178400 or GLYMA.18G034400 or GLYMA.14G065900 or GLYMA.19G072300 or GLYMA.19G050100 or GLYMA.06G186400 or GLYMA.11G223500 or GLYMA.02G250800

1233. RXN-1882
   GDP-alpha;-D-mannose ⇌ GDP-beta;-L-galactose  (cytosol)
   Genes: GLYMA.10G162000 or GLYMA.20G224400 or GLYMA.19G244600 or GLYMA.19G244700 or GLYMA.03G247000

1234. RXN-7772
   GDP-beta;-L-gulose ⇌ GDP-beta;-L-galactose  (cytosol)
   Genes: GLYMA.03G247000 or GLYMA.20G224400 or GLYMA.19G244700 or GLYMA.19G244600 or GLYMA.10G162000

1235. RXN4FS-12
   alpha;-D-mannose 1-phosphate + GDP-beta;-L-galactose → GDP-alpha;-D-mannose + beta;-L-galactose 1-phosphate  (cytosol)
   Genes: GLYMA.14G021800 or GLYMA.02G292800 or GLYMA.18G092900 or GLYMA.08G319500

1236. RXNQT-4142
   H2O + beta;-L-galactose 1-phosphate → phosphate + L-galactopyranose  (cytosol)
   Genes: GLYMA.04G009800 or GLYMA.15G115500 or GLYMA.09G011100 or GLYMA.07G266200 or GLYMA.06G009800

1237. L-galactose dehydrogenase
   NAD + L-galactopyranose → H+ + NADH + L-galactono-1,4-lactone  (cytosol)
   Genes: GLYMA.08G064100 or GLYMA.07G185100

1238. RXN-13183
   L-galactono-1,4-lactone + 4 an oxidized c-type cytochrome → 4 H+ + L-dehydro-ascorbate + 4 a reduced c-type cytochrome  (cytosol)
   Genes: GLYMA.02G166300 or GLYMA.10G104100

1239. RXN-12862
   H2O + L-dehydro-ascorbate → dehydroascorbate (bicyclic form)  (cytosol)

1240. dehydroascorbate hydrolase
   dehydroascorbate (bicyclic form) → H+ + 2,3-dioxo-L-gulonate  (cytosol)

1241. RXN-12870
   2,3-dioxo-L-gulonate → 2-carboxy-L-xylonolactone  (cytosol)

1242. RXN-12871
   H2O + 2-carboxy-L-xylonolactone → H+ + 2-carboxy-L-threo-pentonate  (cytosol)

1243. RXN-12869
   oxygen + 2 L-dehydro-ascorbate → 2 H+ + 2 cyclic-2,3-O-oxalyl-L-threonate  (cytosol)

1244. RXN-12872
   cyclic-2,3-O-oxalyl-L-threonate ⇌ cyclic- 3,4-O-oxalyl-L-threonate  (cytosol)

1245. RXN-7771
   GDP-alpha;-D-mannose → GDP-beta;-L-gulose  (cytosol)
   Genes: GLYMA.03G247000 or GLYMA.20G224400 or GLYMA.19G244700 or GLYMA.19G244600 or GLYMA.10G162000

1246. RXN4FS-8
   phosphate + GDP-beta;-L-gulose → H+ + GDP + beta;-L-gulose 1-phosphate  (cytosol)

1247. RXN4FS-9
   H2O + beta;-L-gulose 1-phosphate → phosphate + L-gulopyranose  (cytosol)

1248. L-gulose 1-dehydrogenase
   NAD + L-gulopyranose → H+ + NADH + L-gulono-1,4-lactone  (cytosol)

1249. L-gulonolactone oxidase
   oxygen + L-gulono-1,4-lactone → hydrogen peroxide + L-xylo-hex-3-ulono-1,4-lactone  (cytosol)
   Genes: GLYMA.16G020100 or GLYMA.17G195100 or GLYMA.16G020000 or GLYMA.07G050900 or GLYMA.19G259300 or GLYMA.16G019900 or GLYMA.03G260600 or GLYMA.19G259400

1250. RXN-8784
   L-xylo-hex-3-ulono-1,4-lactone → H+ + L-ascorbate  (cytosol)

1251. RXN-12876
   L-ascorbate + 2 an oxidized c-type cytochrome → H+ + L-dehydro-ascorbate + 2 a reduced c-type cytochrome  (cytosol)

1252. RXN-13185
   2 H+ + 2 L-ascorbate + violaxanthin → 2 H2O + 2 L-dehydro-ascorbate + zeaxanthin  (cytosol)
   Genes: GLYMA.05G184900 or GLYMA.08G142900 or GLYMA.03G253500 or GLYMA.19G251000

1253. RXN-13193
   2 H+ + 2 NADPH + 2 oxygen + zeaxanthin → 2 NADP+ + 2 H2O + violaxanthin  (cytosol)
   Genes: GLYMA.04G180600 or GLYMA.20G058100 or GLYMA.11G055700 or GLYMA.17G174500 or GLYMA.01G186200 or GLYMA.02G289400 or GLYMA.09G098900 or GLYMA.14G153300 or GLYMA.17G075800 or GLYMA.09G000600 or GLYMA.14G025600 or GLYMA.15G205900 or GLYMA.13G155200

1254. RXN-7886
   2 oxygen + violaxanthin → 4,9-dimethyldodeca-2,4,6,8,10-pentaene-1,12-dial + 2 5,6-epoxy-3-hydroxy-9-apo-beta;-caroten-9-one  (cytosol)
   Genes: GLYMA.13G202200 or GLYMA.12G236700

1255. RXN1F-155
   violaxanthin ⇌ trans-neoxanthin  (cytosol)
   Genes: GLYMA.08G365700 or GLYMA.19G047800 or GLYMA.18G296600 or GLYMA.12G186300 or GLYMA.13G315200

1256. neoxanthin isomerase
   trans-neoxanthin → 9'-cis-neoxanthin  (cytosol)

1257. RXN-698
   oxygen + 9'-cis-neoxanthin → 2-cis,4-trans-xanthoxin + (3S,5R,6R)-3,5-dihydroxy-6,7-didehydro-5,6-dihydro-12'-apo-beta;-caroten-12'-al  (cytosol)
   Genes: GLYMA.01G154900 or GLYMA.05G140900 or GLYMA.06G085000 or GLYMA.08G176300 or GLYMA.08G096200 or GLYMA.04G083500 or GLYMA.15G250100 or GLYMA.08G255400 or GLYMA.04G083600 or GLYMA.06G085100

1258. 1.1.1.288-RXN
   NAD + 2-cis,4-trans-xanthoxin → H+ + NADH + (+)-cis-abscisic aldehyde  (cytosol)
   Genes: GLYMA.08G255600 or GLYMA.18G209200 or GLYMA.16G049500 or GLYMA.03G041500 or GLYMA.09G279800 or GLYMA.11G151700 or GLYMA.11G151400

1259. 1.2.3.14-RXN
   (+)-cis-abscisic aldehyde + oxygen + H2O → H+ + hydrogen peroxide + 2-cis-abscisate  (cytosol)

1260. 1.14.13.93-RXN
   H+ + NADPH + oxygen + 2-cis-abscisate → NADP+ + H2O + 8'-hydroxyabscisate  (cytosol)
   Genes: GLYMA.02G053700 or GLYMA.07G126700 or GLYMA.17G133900 or GLYMA.04G030200 or GLYMA.16G076600 or GLYMA.02G132200 or GLYMA.07G212700 or GLYMA.02G083200 or GLYMA.09G218600 or GLYMA.05G051900 or GLYMA.02G083000 or GLYMA.17G242200 or GLYMA.16G109300 or GLYMA.06G030200 or GLYMA.09G282900 or GLYMA.16G168900 or GLYMA.14G082900 or GLYMA.01G153300 or GLYMA.16G110700 or GLYMA.12G146400 or GLYMA.16G168600

1261. RXN-8153
   8'-hydroxyabscisate → phaseic acid  (cytosol)

1262. RXN-8155
   2-cis-abscisate + UDP-alpha;-D-glucose → UDP + beta;-D-glucopyranosyl abscisate  (cytosol)
   Genes: GLYMA.10G262700 or GLYMA.02G104400 or GLYMA.07G215500 or GLYMA.02G104500 or GLYMA.17G166500 or GLYMA.02G104300

1263. RXN-7893
   oxygen + 9'-cis-neoxanthin → 5,6-epoxy-3-hydroxy-12'-apo-beta;-caroten-12'-al + grasshopper ketone  (cytosol)
   Genes: GLYMA.13G202200 or GLYMA.12G236700

1264. RXN-7892
   oxygen + 5,6-epoxy-3-hydroxy-12'-apo-beta;-caroten-12'-al → 4,9-dimethyldodeca-2,4,6,8,10-pentaene-1,12-dial + 5,6-epoxy-3-hydroxy-9-apo-beta;-caroten-9-one  (cytosol)
   Genes: GLYMA.13G202200 or GLYMA.12G236700

1265. RXN-7894
   oxygen + 9'-cis-neoxanthin → 5,6-epoxy-3-hydroxy-9-apo-beta;-caroten-9-one + 3,5-dihydroxy-6,7-didehydro-12'-apo-beta;-caroten-12'-al  (cytosol)
   Genes: GLYMA.13G202200 or GLYMA.12G236700

1266. RXN-7895
   oxygen + 3,5-dihydroxy-6,7-didehydro-12'-apo-beta;-caroten-12'-al → 4,9-dimethyldodeca-2,4,6,8,10-pentaene-1,12-dial + grasshopper ketone  (cytosol)
   Genes: GLYMA.13G202200 or GLYMA.12G236700

1267. RXN-13193
   2 H+ + 2 NADH + 2 oxygen + zeaxanthin → 2 NAD + 2 H2O + violaxanthin  (cytosol)
   Genes: GLYMA.04G180600 or GLYMA.20G058100 or GLYMA.11G055700 or GLYMA.17G174500 or GLYMA.01G186200 or GLYMA.02G289400 or GLYMA.09G098900 or GLYMA.14G153300 or GLYMA.17G075800 or GLYMA.09G000600 or GLYMA.14G025600 or GLYMA.15G205900 or GLYMA.13G155200

1268. RXN-7885
   2 oxygen + zeaxanthin → 4,9-dimethyldodeca-2,4,6,8,10-pentaene-1,12-dial + 2 3-hydroxy-beta;-ionone  (cytosol)
   Genes: GLYMA.13G202200 or GLYMA.12G236700

1269. zeaxanthin epoxidase
   H+ + NADPH + oxygen + zeaxanthin → NADP+ + H2O + antheraxanthin  (cytosol)
   Genes: GLYMA.04G180600 or GLYMA.20G058100 or GLYMA.02G289400 or GLYMA.09G098900 or GLYMA.14G153300 or GLYMA.17G075800 or GLYMA.01G186200 or GLYMA.17G174500 or GLYMA.09G000600 or GLYMA.14G025600 or GLYMA.15G205900 or GLYMA.13G155200 or GLYMA.11G055700

1270. antheraxanthin epoxidase
   H+ + NADPH + oxygen + antheraxanthin → NADP+ + H2O + violaxanthin  (cytosol)
   Genes: GLYMA.04G180600 or GLYMA.20G058100 or GLYMA.02G289400 or GLYMA.09G098900 or GLYMA.14G153300 or GLYMA.17G075800 or GLYMA.01G186200 or GLYMA.17G174500 or GLYMA.09G000600 or GLYMA.14G025600 or GLYMA.15G205900 or GLYMA.13G155200 or GLYMA.11G055700

1271. antheraxanthin epoxidase
   H+ + NADH + oxygen + antheraxanthin → NAD + H2O + violaxanthin  (cytosol)
   Genes: GLYMA.04G180600 or GLYMA.20G058100 or GLYMA.02G289400 or GLYMA.09G098900 or GLYMA.14G153300 or GLYMA.17G075800 or GLYMA.01G186200 or GLYMA.17G174500 or GLYMA.09G000600 or GLYMA.14G025600 or GLYMA.15G205900 or GLYMA.13G155200 or GLYMA.11G055700

1272. zeaxanthin epoxidase
   H+ + NADH + oxygen + zeaxanthin → NAD + H2O + antheraxanthin  (cytosol)
   Genes: GLYMA.04G180600 or GLYMA.20G058100 or GLYMA.02G289400 or GLYMA.09G098900 or GLYMA.14G153300 or GLYMA.17G075800 or GLYMA.01G186200 or GLYMA.17G174500 or GLYMA.09G000600 or GLYMA.14G025600 or GLYMA.15G205900 or GLYMA.13G155200 or GLYMA.11G055700

1273. RXN-8469
   2 oxygen + zeaxanthin → 2 (3S)-3-hydroxycyclocitral + crocetin dialdehyde  (cytosol)
   Genes: GLYMA.01G154900

1274. RXN-15598
   L-ascorbate + Fe3+ → IRON(II) + monodehydroascorbate radical  (cytosol)
   Genes: GLYMA.13G047600 or GLYMA.20G012400 or GLYMA.07G174600 or GLYMA.01G089700 or GLYMA.20G012500 or GLYMA.08G094000 or GLYMA.02G101300 or GLYMA.19G044200 or GLYMA.05G138800 or GLYMA.20G158300 or GLYMA.10G236200

1275. monodehydroascorbate reductase (NADPH)
   NADPH + 2 monodehydroascorbate radical → H+ + NADP+ + 2 L-ascorbate  (cytosol)
   Genes: GLYMA.10G067500 or GLYMA.11G209100

1276. L-ascorbate peroxidase
   2 H+ + hydrogen peroxide + 2 L-ascorbate → 2 H2O + 2 monodehydroascorbate radical  (cytosol)
   Genes: GLYMA.02G209000 or GLYMA.19G103900 or GLYMA.15G180400 or GLYMA.01G162400 or GLYMA.14G177200 or GLYMA.12G073100 or GLYMA.12G032300 or GLYMA.10G072600 or GLYMA.04G248300 or GLYMA.01G164600 or GLYMA.11G107200 or GLYMA.01G164700 or GLYMA.06G114400 or GLYMA.11G078400 or GLYMA.19G051400 or GLYMA.U021900 or GLYMA.11G080900 or GLYMA.06G068200

1277. L-ascorbate peroxidase
   2 monodehydroascorbate radical → H+ + L-dehydro-ascorbate + L-ascorbate  (cytosol)

1278. RXN-3541
   4 H+ + oxygen + 4 L-ascorbate → 2 H2O + 4 monodehydroascorbate radical  (cytosol)
   Genes: GLYMA.06G307100 or GLYMA.05G082900 or GLYMA.15G109000 or GLYMA.19G054000 or GLYMA.13G033600 or GLYMA.07G261800 or GLYMA.14G041300 or GLYMA.12G192800 or GLYMA.17G180400 or GLYMA.01G183100 or GLYMA.06G318800 or GLYMA.08G343500 or GLYMA.05G056100 or GLYMA.20G051600 or GLYMA.08G138900 or GLYMA.11G256700 or GLYMA.17G012300 or GLYMA.06G019800 or GLYMA.12G097700 or GLYMA.04G119600 or GLYMA.07G225400 or GLYMA.05G082700 or GLYMA.20G051700 or GLYMA.20G051900 or GLYMA.17G138300 or GLYMA.U040600 or GLYMA.07G225300 or GLYMA.17G180500 or GLYMA.20G025200 or GLYMA.11G059200 or GLYMA.13G076900

1279. L_ASCORBATE_PEROXIDASE_RXN_c
   H+ + hydrogen peroxide + L-ascorbate → 2 H2O + L-dehydro-ascorbate  (cytosol)
   Genes: GLYMA.U021900 or GLYMA.01G164600 or GLYMA.15G180400 or GLYMA.14G177200 or GLYMA.19G103900 or GLYMA.02G209000 or GLYMA.19G051400 or GLYMA.11G107200 or GLYMA.01G164700 or GLYMA.12G032300 or GLYMA.06G114400 or GLYMA.04G248300 or GLYMA.01G162400 or GLYMA.11G080900 or GLYMA.12G073100 or GLYMA.10G072600 or GLYMA.06G068200 or GLYMA.11G078400

1280. PROTOHEMEFERROCHELAT-RXN
   IRON(II) + protoporphyrin IX → 2 H+ + Heme  (cytosol)
   Genes: GLYMA.U039000 or GLYMA.04G050400 or GLYMA.05G197600 or GLYMA.08G005000 or GLYMA.04G205600 or GLYMA.06G051100 or GLYMA.06G159900

1281. Fenton reaction
   hydrogen peroxide + IRON(II) → OH- + Fe3+ + hydroxyl radical  (cytosol)

1282. RXN-12541
   2 oxygen + 2 IRON(II) → 2 Fe3+ + 2 superoxide anion  (cytosol)

1283. SUPEROX-DISMUT-RXN
   2 H+ + 2 superoxide anion → hydrogen peroxide + oxygen  (cytosol)
   Genes: GLYMA.06G144500 or GLYMA.10G117100 or GLYMA.12G178800 or GLYMA.03G242900 or GLYMA.20G050800 or GLYMA.10G193500 or GLYMA.16G153900 or GLYMA.19G240400 or GLYMA.02G087700 or GLYMA.12G081300 or GLYMA.04G221300 or GLYMA.11G192700 or GLYMA.20G196900

1284. RXN0-1483
   4 H+ + oxygen + 4 IRON(II) → 2 H2O + 4 Fe3+  (cytosol)
   Genes: GLYMA.02G262500 or GLYMA.05G095400 or GLYMA.14G197500 or GLYMA.18G024600 or GLYMA.14G056800 or GLYMA.01G124500 or GLYMA.19G118800 or GLYMA.07G155200 or GLYMA.18G004600 or GLYMA.18G205800 or GLYMA.03G050100 or GLYMA.02G230400 or GLYMA.11G232600 or GLYMA.03G007300

1285. RXN-13689
   oxygen + L-gulono-1,4-lactone → H+ + hydrogen peroxide + L-ascorbate  (cytosol)
   Genes: GLYMA.16G020100 or GLYMA.17G195100 or GLYMA.16G020000 or GLYMA.07G050900 or GLYMA.19G259300 or GLYMA.16G019900 or GLYMA.03G260600 or GLYMA.19G259400

1286. RXN-8783
   H2O + L-gulono-1,4-lactone → H+ + L-gulonate  (cytosol)

1287. RXN4FS-11
   4 an oxidized c-type cytochrome + L-gulono-1,4-lactone → 4 H+ + L-dehydro-ascorbate + 4 a reduced c-type cytochrome  (cytosol)
   Genes: GLYMA.02G166300 or GLYMA.10G104100

1288. RXN4FS-13
   alpha;-D-glucose 1-phosphate + GDP-beta;-L-galactose → GDP-alpha;-D-glucose + beta;-L-galactose 1-phosphate  (cytosol)
   Genes: GLYMA.14G021800 or GLYMA.02G292800 or GLYMA.18G092900 or GLYMA.08G319500

1289. RXNQT-4141
   phosphate + GDP-beta;-L-galactose → H+ + GDP + beta;-L-galactose 1-phosphate  (cytosol)
   Genes: GLYMA.14G021800 or GLYMA.08G319500 or GLYMA.18G092900 or GLYMA.02G292800

1290. DTDPGLUCOSEPP-RXN
   H+ + alpha;-D-glucose 1-phosphate + TTP → diphosphate + dTDP-alpha;-D-glucose  (cytosol)

1291. DTDPGLUCDEHYDRAT-RXN
   dTDP-alpha;-D-glucose → H2O + dTDP-4-dehydro-6-deoxy-alpha;-D-glucopyranose  (cytosol)

1292. DTDPDEHYDRHAMEPIM-RXN
   dTDP-4-dehydro-6-deoxy-alpha;-D-glucopyranose → dTDP-4-dehydro-beta;-L-rhamnose  (cytosol)
   Genes: GLYMA.05G050500 or GLYMA.01G215400 or GLYMA.17G132500

1293. RXN-5461
   H+ + NADPH + dTDP-4-dehydro-6-deoxy-alpha;-D-glucopyranose → NADP+ + dTDP-beta;-L-rhamnose  (cytosol)
   Genes: GLYMA.05G050500 or GLYMA.01G215400 or GLYMA.17G132500

1294. DTDPDEHYRHAMREDUCT-RXN
   NADP+ + dTDP-beta;-L-rhamnose → H+ + NADPH + dTDP-4-dehydro-beta;-L-rhamnose  (cytosol)
   Genes: GLYMA.07G075200 or GLYMA.03G015100 or GLYMA.01G215400 or GLYMA.05G050500 or GLYMA.17G132500

1295. DTDPRHAMSYNTHMULTI-RXN
   NAD + dTDP-beta;-L-rhamnose → H+ + NADH + dTDP-4-dehydro-6-deoxy-alpha;-D-glucopyranose  (cytosol)
   Genes: GLYMA.05G050500 or GLYMA.01G215400 or GLYMA.17G132500

1296. GLUC1PURIDYLTRANS-RXN
   H+ + UTP + alpha;-D-glucose 1-phosphate ⇌ UDP-alpha;-D-glucose + diphosphate  (cytosol)
   Genes: GLYMA.12G133100 or GLYMA.09G113700 or GLYMA.11G231700 or GLYMA.18G025500 or GLYMA.10G114200 or GLYMA.14G210700 or GLYMA.02G241100 or GLYMA.19G104700 or GLYMA.06G001900 or GLYMA.18G044400 or GLYMA.U041600 or GLYMA.04G245100 or GLYMA.13G152500 or GLYMA.06G118100

1297. 2.4.1.195-RXN
   UDP-alpha;-D-glucose + phenylacetothiohydroximate → UDP + benzyl-desulfoglucosinolate  (cytosol)
   Genes: GLYMA.02G029900 or GLYMA.01G036000

1298. 2.4.1.210-RXN
   H2O + UDP-alpha;-D-glucose + limonin → 2 H+ + UDP + glucosyl-limonin  (cytosol)
   Genes: GLYMA.19G029600

1299. 2.4.1.218-RXN
   UDP-alpha;-D-glucose + benzene-1,4-diol → H+ + UDP + hydroquinone-O-beta;-D-glucopyranoside  (cytosol)
   Genes: GLYMA.08G338700 or GLYMA.19G254500 or GLYMA.08G338500 or GLYMA.07G116500 or GLYMA.08G338800 or GLYMA.01G074600 or GLYMA.07G110300 or GLYMA.08G338200 or GLYMA.19G102800 or GLYMA.07G119400 or GLYMA.08G367000 or GLYMA.07G110500 or GLYMA.08G338100 or GLYMA.03G116100 or GLYMA.08G338900 or GLYMA.03G104500 or GLYMA.03G256500 or GLYMA.03G115800 or GLYMA.08G338300 or GLYMA.03G116200 or GLYMA.03G104800 or GLYMA.08G338600 or GLYMA.03G104700

1300. GALLATE-1-BETA-GLUCOSYLTRANSFERASE-RXN
   UDP-alpha;-D-glucose + gallate → UDP + 1-O-galloyl-beta;-D-glucose  (cytosol)
   Genes: GLYMA.20G128100 or GLYMA.14G166400

1301. RXN-11655
   UDP-alpha;-D-glucose + indole-3-butyrate → UDP + indole-3-butyryl-glucose  (cytosol)
   Genes: GLYMA.02G230900 or GLYMA.18G265700 or GLYMA.09G246000 or GLYMA.02G231000 or GLYMA.11G164600 or GLYMA.14G198100 or GLYMA.14G198300

1302. RXN-11660
   UDP-alpha;-D-glucose + benzoate → UDP + benzoyl-beta;-D-glucopyranose  (cytosol)
   Genes: GLYMA.13G061400 or GLYMA.08G125600 or GLYMA.02G310200

1303. RXN-11705
   UDP-alpha;-D-glucose + gentisate → H+ + UDP + 2,5-dihydroxybenzoate 5-O-beta;-D-glucoside  (cytosol)
   Genes: GLYMA.01G067100 or GLYMA.06G206700 or GLYMA.14G054400

1304. RXN-12123
   UDP-alpha;-D-glucose + solasodine → H+ + UDP + solasodine 3-O-beta;-D-glucopyranoside  (cytosol)
   Genes: GLYMA.10G224000 or GLYMA.02G081000 or GLYMA.20G167900 or GLYMA.17G119100

1305. RXN-12127
   UDP-alpha;-D-glucose + cholesterol → H+ + UDP + cholesteryl-beta;-D-glucoside  (cytosol)
   Genes: GLYMA.18G239800 or GLYMA.03G083100 or GLYMA.18G149700 or GLYMA.08G184700

1306. RXN-12370
   UDP-alpha;-D-glucose + 4-tyrosol → H+ + UDP + salidroside  (cytosol)
   Genes: GLYMA.02G104600 or GLYMA.02G105000

1307. RXN-13121
   UDP-alpha;-D-glucose + 2-deoxystreptamine → H+ + UDP + 2'-deamino-2'-hydroxyparomamine  (cytosol)
   Genes: GLYMA.13G339400

1308. flavonol 3-O-glucosyltransferase
   UDP-alpha;-D-glucose + daphnetin → H+ + UDP + 3-O-beta;-D-glucosyl-daphnetin  (cytosol)
   Genes: GLYMA.09G082900 or GLYMA.02G309800

1309. steviol UDP glucosyltransferase
   UDP-alpha;-D-glucose + steviol → H+ + UDP + steviolmonoside  (cytosol)
   Genes: GLYMA.14G198600 or GLYMA.18G057800

1310. steviolmonoside 19-O-UDP glucosyltransferase
   UDP-alpha;-D-glucose + steviolmonoside → H+ + UDP + rubusoside  (cytosol)
   Genes: GLYMA.09G245900 or GLYMA.16G158100 or GLYMA.18G247000

1311. rubusoside 2'-O-UDP glucosyltransferase
   UDP-alpha;-D-glucose + rubusoside → H+ + UDP + stevioside  (cytosol)

1312. stevioside 3'-O-UDP glucosyltransferase
   UDP-alpha;-D-glucose + stevioside → H+ + UDP + rebaudioside A  (cytosol)

1313. steviolmonoside 2'-O-UDP glucosyltransferase
   UDP-alpha;-D-glucose + steviolmonoside → H+ + UDP + steviolbioside  (cytosol)

1314. steviolbioside 19-O-UDP glucosyltransferase
   UDP-alpha;-D-glucose + steviolbioside → H+ + UDP + stevioside  (cytosol)
   Genes: GLYMA.09G245900 or GLYMA.16G158100 or GLYMA.18G247000

1315. steviolbioside 3'-O-UDP glucosyltransferase
   UDP-alpha;-D-glucose + steviolbioside → H+ + UDP + rebaudioside B  (cytosol)

1316. bebaudioside B 19-O-UDP glucosyltransferase
   UDP-alpha;-D-glucose + rebaudioside B → H+ + UDP + rebaudioside A  (cytosol)
   Genes: GLYMA.09G245900 or GLYMA.16G158100 or GLYMA.18G247000

1317. steviol 19-O-UDP glucosyltransferase
   UDP-alpha;-D-glucose + steviol → H+ + UDP + 19-O-beta;-glucopyranosyl-steviol  (cytosol)
   Genes: GLYMA.09G245900 or GLYMA.16G158100 or GLYMA.18G247000

1318. 19-O-beta;-glucopyranosyl steviol 13-O-glucosyltransferase
   UDP-alpha;-D-glucose + 19-O-beta;-glucopyranosyl-steviol → H+ + UDP + rubusoside  (cytosol)
   Genes: GLYMA.14G198600 or GLYMA.18G057800

1319. curcumin 4'-O-beta;-D-gentiobioside 1,6-glucosyltransferase
   UDP-alpha;-D-glucose + curcumin 4'-O-beta;-D-gentiobioside → H+ + UDP + curcumin 4'-O-beta;-D-gentiotrioside  (cytosol)

1320. curcumin 4'-O-beta;-D-gentiotrioside 1,6-glucosyltransferase
   UDP-alpha;-D-glucose + curcumin 4'-O-beta;-D-gentiotrioside → H+ + UDP + curcumin 4'-O-beta;-D-gentiotetraside  (cytosol)

1321. quercetin 3-glycoside 2"-glucosyltransferase
   UDP-alpha;-D-glucose + quercetin 3-O-sophoroside → H+ + UDP + quercetin 3-O-beta;-D-glucosyl-(1->2)-glucosyl-(1->2)-beta;-D-glucoside  (cytosol)

1322. 2,5,7-trihydroxyflavanone dibenzoylmethane tautomer 8C-glucosyltransferase
   UDP-alpha;-D-glucose + 2,5,7-trihydroxyflavanone dibenzoylmethane tautomer → 2 H+ + UDP + 8C-glucosyl-2,5,7-trihydroxyflavanone  (cytosol)
   Genes: GLYMA.16G212000 or GLYMA.09G162400

1323. 2,5,7-trihydroxyflavanone 8C-glucoside dehydratase
   H+ + 8C-glucosyl-2,5,7-trihydroxyflavanone → H2O + 8C-hexosyl chrysin  (cytosol)

1324. 2,5,7-trihydroxyflavanone dibenzoylmethane tautomer 6C-glucosyltransferase
   UDP-alpha;-D-glucose + 2,5,7-trihydroxyflavanone dibenzoylmethane tautomer → H+ + UDP + 6C-glucosyl-2,5,7-trihydroxyflavanone  (cytosol)
   Genes: GLYMA.16G212000 or GLYMA.09G162400

1325. 2,5,7-trihydroxyflavanone 6C-glucoside dehydratase
   6C-glucosyl-2,5,7-trihydroxyflavanone → H+ + H2O + 6C-hexosyl chrysin  (cytosol)

1326. wogonin 7-O-glucosyltransferase
   UDP-alpha;-D-glucose + wogonin → H+ + UDP + wogonin 7-O-beta;-D-glucoside  (cytosol)

1327. RXN-1442
   UDP-alpha;-D-glucose + indolylmethylthiohydroximate → UDP + indolylmethyl-desulfoglucosinolate  (cytosol)
   Genes: GLYMA.01G036000 or GLYMA.02G029900

1328. RXN-15236
   UDP-alpha;-D-glucose + 7-deoxyloganetin → H+ + UDP + 7-deoxyloganin  (cytosol)
   Genes: GLYMA.13G196400 or GLYMA.14G151500 or GLYMA.08G178300 or GLYMA.14G175400 or GLYMA.15G234700 or GLYMA.19G036100 or GLYMA.19G028000 or GLYMA.04G100500 or GLYMA.20G057500 or GLYMA.13G029500 or GLYMA.19G035800 or GLYMA.12G149400 or GLYMA.U025200 or GLYMA.14G175800 or GLYMA.13G051800 or GLYMA.14G175000 or GLYMA.04G188100 or GLYMA.15G054400 or GLYMA.19G038500 or GLYMA.18G265900 or GLYMA.06G241400 or GLYMA.19G036000 or GLYMA.08G244700 or GLYMA.18G266000 or GLYMA.14G198000 or GLYMA.06G102300 or GLYMA.01G033100 or GLYMA.15G051300 or GLYMA.13G029900 or GLYMA.15G054300 or GLYMA.13G090300 or GLYMA.15G054500 or GLYMA.08G178200 or GLYMA.14G175100 or GLYMA.02G194600 or GLYMA.13G058000 or GLYMA.03G091400 or GLYMA.08G243700

1329. (+)-secoisolariciresinol glucosyltransferase
   UDP-alpha;-D-glucose + (+)-secoisolariciresinol → H+ + UDP + (+)-secoisolariciresinol monoglucoside  (cytosol)
   Genes: GLYMA.19G025100 or GLYMA.13G061500 or GLYMA.13G173900 or GLYMA.13G061600 or GLYMA.19G025200 or GLYMA.18G247100

1330. (+)-secoisolariciresinol monoglucoside glucosyltransferase
   UDP-alpha;-D-glucose + (+)-secoisolariciresinol monoglucoside → H+ + UDP + (+)-secoisolariciresinol diglucoside  (cytosol)
   Genes: GLYMA.19G025100 or GLYMA.13G061500 or GLYMA.13G173900 or GLYMA.13G061600 or GLYMA.19G025200 or GLYMA.18G247100